blankName (saracardoso/Metabolic_Models): Thiamine metabolism
Organism: Homo sapiens
6 reactions and 3 genes.

1. MAR08744
   H2O + thiamin-PP => H+ + Pi + thiamin-P  (mitochondria)
   Genes: NTPCR Closed in the default model.

2. MAR04204, EC 2.7.6.2
   ATP + thiamin => AMP + H+ + thiamin-PP  (cytosol)
   Genes: TPK1

3. MAR04206, EC 2.7.6.2
   ATP + thiamin-PP => ADP + thiamin-PPP  (cytosol)
   Genes: TPK1 Closed in the default model.

4. MAR04207, EC 3.6.1.28
   H2O + thiamin-PPP => H+ + Pi + thiamin-PP  (cytosol)
   Genes: THTPA Closed in the default model.

5. MAR04208, EC 3.6.1.15
   H2O + thiamin-PP => H+ + Pi + thiamin-P  (cytosol)
   Genes: NTPCR Closed in the default model.

6. MAR08748
   H2O + thiamin-P => Pi + thiamin  (cytosol) Closed in the default model.

Genes: TPK1, THTPA, NTPCR